A KEGG organism pathway
Organism: Cobetia sp. D5 (Prokaryotes > Bacteria > other Gammaproteobacteria > Cobetia)
Derived from the reference map by orthology, which does not show that the pathway is active here.
Only part of this genome's gene assignments is listed here.

Interactions and regulation (reference wiring, genes placed by orthology)
- Key: -> activation, -| inhibition, => induced expression, =| repressed expression, --- binding, -+- dissociation, ..> indirect effect, -/- lost interaction, ... state change.
- tusB -> tusC
- tusD -> tusC

Genes
- mnmA (U0O11_13795): tRNA-uridine 2-sulfurtransferase [K00566; EC 2.8.1.13]
- U0O11_05280: rhodanese-like domain-containing protein [K01011; EC 2.8.1.1, 2.8.1.2]
- thiS (U0O11_00395): sulfur carrier protein [K03154]
- moaC (U0O11_12010): cyclic pyranopterin monophosphate synthase [K03637; EC 4.6.1.17]
- moaB (U0O11_08055): molybdopterin adenylyltransferase [K03638; EC 2.7.7.75]
- moaA (U0O11_12000): GTP 3',8-cyclase [K03639; EC 4.1.99.22]
- tusD (U0O11_06010): tRNA 2-thiouridine synthesizing protein D [K07235; EC 2.8.1.-]
- tusC (U0O11_06015): tRNA 2-thiouridine synthesizing protein C [K07236]
- tusB (U0O11_06020): tRNA 2-thiouridine synthesizing protein B [K07237]
- moeB (U0O11_03255): molybdopterin-synthase adenylyltransferase [K21029; EC 2.7.7.80]

This pathway is Sulfur relay system - Cobetia sp. D5.
KEGG pathway cobd04122
Class: Genetic Information Processing > Folding, sorting and degradation

Ubiquitin and ubiquitin-like proteins (Ubls) are signalling messengers that control many cellular functions, such as cell proliferation, apoptosis, and DNA repair. It is suggested that Ub-protein modification evolved from prokaryotic sulfurtransfer systems. Molybdenum cofactor (Moco) and thiamin are sulfur-containing cofactors whose biosynthesis includes a key sulfur transfer step that uses unique sulfur carrier proteins, MoaD and ThiS. Ubiquitin, MoaD, and ThiS are all structurally related proteins whose C-termini are activated through adenylation by homologous E1-like enzymes. s2T biosynthesis may share similar chemistry with Moco and thiamin synthesis. In Saccharomyces cerevisiae, Urm1 and Uba4 function as part of a ubl protein conjugation system, though they have sequence homology to bacterial sulfur-transfer enzymes and the ability to function in sulfur transfer.
